Glycolysis / Gluconeogenesis in an organism or community that the file does not name
Subsystem of lane122s000544_bin.1.s (franciscozorrilla/soil_auxo), a genome-scale metabolic model of an organism or community that the file does not name. It holds 19 reactions and 30 genes.
The model file names no subsystems; reactions are grouped by the subsystem or pathway that their identifiers have in BiGG, VMH, KEGG or MetaCyc, so a group may be only a fragment of its pathway.

1. Alcohol dehydrogenase (ethanol, NADP) (ALCD2y), EC 1.1.1.1, 1.1.1.184, 1.1.1.2, 1.1.1.21, 1.1.1.71
   Ethanol + NADP+ <=> Acetaldehyde + H+ + NADPH  (cytosol)
   Genes: NODE_2_length_1020987_cov_112_926153_340
   KEGG R00746; MetaNetX MNXR95726

2. Enolase (ENO), EC 4.2.1.11
   D-Glycerate 2-phosphate <=> H2O + Phosphoenolpyruvate  (cytosol)
   Genes: NODE_8_length_166281_cov_139_882614_14
   Rhea 10164, 10165; KEGG R00658; MetaNetX MNXR97932

3. Pyruvate kinase (PYK), EC 2.7.1.40
   ADP + H+ + Phosphoenolpyruvate => ATP + Pyruvate  (cytosol)
   Genes: NODE_10_length_112489_cov_91_456597_34 or NODE_3_length_522466_cov_129_572600_377
   Rhea 18157, 18158; KEGG R00200; MetaNetX MNXR103371

4. L-lactate dehydrogenase (LDH_L), EC 1.1.1.27
   L-Lactate + NAD+ <=> H+ + NADH + Pyruvate  (cytosol)
   Genes: NODE_1_length_2128098_cov_95_834538_921
   Rhea 23444, 23445; KEGG R00703; MetaNetX MNXR101040

5. Pyruvate dehydrogenase (PDH), EC 1.2.1.51, 1.2.4.1, 1.8.1.4, 2.3.1.12
   CoA + NAD+ + Pyruvate => Acetyl-CoA + CO2 + NADH  (cytosol)
   Genes: NODE_2_length_1020987_cov_112_926153_609 and NODE_2_length_1020987_cov_112_926153_610 and NODE_2_length_1020987_cov_112_926153_611 and NODE_2_length_1020987_cov_112_926153_612
   Rhea 28042, 28043; KEGG R00209; MetaNetX MNXR102425

6. Phosphoenolpyruvate synthase (PPS), EC 2.7.9.2
   ATP + H2O + Pyruvate => AMP + 2 H+ + Phosphoenolpyruvate + Phosphate  (cytosol)
   Genes: NODE_1_length_2128098_cov_95_834538_2080
   Rhea 11364, 11365; KEGG R00199; MetaNetX MNXR103140

7. Glycine-cleavage complex (GCCc), EC 1.8.1.4
   Dihydrolipolprotein H2S2X + NAD+ => H+ + Lipoylprotein S2X + NADH  (cytosol)
   Genes: NODE_2_length_1020987_cov_112_926153_873
   KEGG R03815; MetaNetX MNXR100069

8. Glucose-1-phosphate adenylyltransferase (GLGC), EC 2.7.7.27
   ATP + D-Glucose 1-phosphate + H+ => ADPglucose + Diphosphate  (cytosol)
   Genes: NODE_3_length_522466_cov_129_572600_97 or NODE_3_length_522466_cov_129_572600_98
   Rhea 12120, 12121; KEGG R00948; MetaNetX MNXR100243

9. Phosphoglycerate mutase (PGM), EC 5.4.2.1, 5.4.2.11, 5.4.2.12
   D-Glycerate 2-phosphate <=> 3-Phospho-D-glycerate  (cytosol)
   Genes: NODE_1_length_2128098_cov_95_834538_1040 or NODE_1_length_2128098_cov_95_834538_1442 or NODE_2_length_1020987_cov_112_926153_53 or NODE_8_length_166281_cov_139_882614_15
   Rhea 15901, 15902; KEGG R01518; MetaNetX MNXR102547

10. Phosphoglycerate kinase (PGK), EC 2.7.2.3
   3-Phospho-D-glycerate + ATP <=> 3-Phospho-D-glyceroyl phosphate + ADP  (cytosol)
   Genes: NODE_8_length_166281_cov_139_882614_17
   Rhea 14801, 14802; KEGG R01512; MetaNetX MNXR102538

11. Glyceraldehyde-3-phosphate dehydrogenase (GAPD), EC 1.2.1.12, 1.2.1.59
   Glyceraldehyde 3-phosphate + NAD+ + Phosphate <=> 3-Phospho-D-glyceroyl phosphate + H+ + NADH  (cytosol)
   Genes: NODE_8_length_166281_cov_139_882614_18
   Rhea 10300, 10301; KEGG R01061; MetaNetX MNXR100040

12. Glyceraldehyde-3-phosphate dehydrogenase (NAD(P)+) (phosphorylating) (GAPDi_nadp), EC 1.2.1.13, 1.2.1.59
   3-Phospho-D-glyceroyl phosphate + H+ + NADPH => Glyceraldehyde 3-phosphate + NADP+ + Phosphate  (cytosol)
   Genes: NODE_3_length_522466_cov_129_572600_393
   Rhea 10296, 10297; KEGG R01063; MetaNetX MNXR100041

13. Fructose-bisphosphate aldolase (FBA), EC 4.1.2.13
   D-Fructose 1,6-bisphosphate <=> Dihydroxyacetone phosphate + Glyceraldehyde 3-phosphate  (cytosol)
   Genes: NODE_1_length_2128098_cov_95_834538_1980 or NODE_4_length_224704_cov_143_460336_54
   Rhea 14729, 14730; KEGG R01068; MetaNetX MNXR99459

14. Triose-phosphate isomerase (TPI), EC 5.3.1.1
   Dihydroxyacetone phosphate <=> Glyceraldehyde 3-phosphate  (cytosol)
   Genes: NODE_8_length_166281_cov_139_882614_16
   Rhea 18585, 18586; KEGG R01015; MetaNetX MNXR104918

15. Fructose-bisphosphatase (FBP), EC 3.1.3.11
   D-Fructose 1,6-bisphosphate + H2O => D-Fructose 6-phosphate + Phosphate  (cytosol)
   Genes: NODE_4_length_224704_cov_143_460336_51
   Rhea 11064, 11065; MetaNetX MNXR99465

16. Phosphofructokinase (PFK), EC 2.7.1.11
   ATP + D-Fructose 6-phosphate => ADP + D-Fructose 1,6-bisphosphate + H+  (cytosol)
   Genes: NODE_3_length_522466_cov_129_572600_376
   Rhea 16109, 16110; MetaNetX MNXR102507

17. Glucose-6-phosphate isomerase (PGI), EC 5.3.1.9
   D-Glucose 6-phosphate <=> D-Fructose 6-phosphate  (cytosol)
   Genes: NODE_7_length_171941_cov_135_889895_4
   MetaNetX MNXR102535

18. Glucose-6-phosphate phosphatase (G6PP), EC 3.1.3.58, 3.1.3.9
   D-Glucose 6-phosphate + H2O => D-Glucose + Phosphate  (cytosol)
   Genes: NODE_2_length_1020987_cov_112_926153_694 or NODE_3_length_522466_cov_129_572600_68
   Rhea 16689, 16690; KEGG R00303; MetaNetX MNXR99912

19. Hexokinase (D-glucose:ATP) (HEX1), EC 2.7.1.1, 2.7.1.2
   ATP + D-Glucose => ADP + D-Glucose 6-phosphate + H+  (cytosol)
   Genes: NODE_2_length_1020987_cov_112_926153_909 or NODE_6_length_206588_cov_133_934832_111
   Rhea 17825, 17826; KEGG R00299; MetaNetX MNXR100612